Arginine and proline metabolism in Lactobacillus reuteri F275 JCM 1112
Subsystem of AGORA2 Lactobacillus reuteri F275 JCM 1112, a genome-scale metabolic model of Lactobacillus reuteri F275 JCM 1112, version 2.01. It holds 8 reactions and 10 genes.
Reactions are grouped by the subsystem they have in other AGORA2 strains.

reaction | equation | compartment | EC | gene rule | PMID
Arginine deiminase | L-arginine + H2O => L-citrulline + Ammonium | cytoplasm | 3.5.3.6 | 557433.3.peg.464 | -
Carbamate kinase | ATP + CO2 + Ammonium => ADP + Carbamoyl phosphate + 2 H+ | cytoplasm | - | 557433.3.peg.443 | -
L-Erythro-4-Hydroxyglutamate:2-Oxoglutarate Aminotransferase | 2-Oxoglutarate + erythro-4-hydroxy-L-glutamate(1-) => 4-hydroxy-2-oxoglutarate(2-) + L-glutamate | cytoplasm | 2.6.1.1 | 557433.3.peg.1435 or 557433.3.peg.1962 or 557433.3.peg.317 | -
glutamate 5-kinase | ATP + L-glutamate => ADP + L-Glutamate 5-phosphate | cytoplasm | 2.7.2.11 | 557433.3.peg.353 | -
Glutamate-5-semialdehyde dehydrogenase, reversible | L-Glutamate 5-phosphate + H+ + NADPH <=> L-Glutamate 5-semialdehyde + NADP+ + phosphate | cytoplasm | 1.2.1.41 | 557433.3.peg.352 | -
methylthioadenosine nucleosidase | 5-Methylthioadenosine + H2O => 5-Methylthio-D-ribose + Adenine | cytoplasm | 3.2.2.16 | 557433.3.peg.622 | -
L-ProlineNADP+ 5-oxidoreductase | NADP+ + L-proline <=> 1-Pyrroline-5-carboxylate + 2 H+ + NADPH | cytoplasm | 1.5.1.2 | 557433.3.peg.34 or 557433.3.peg.351 | -
L-ProlineNAD+ 5-Oxidoreductase | NAD+ + L-proline => 1-Pyrroline-5-carboxylate + 2 H+ + NADH | cytoplasm | 1.5.1.2, 1.5.99.8 | 557433.3.peg.34 or 557433.3.peg.351 | -